O-Antigen nucleotide sugar biosynthesis - Methanosarcina sp. WWM596
KEGG pathway meq00541
Organism: Methanosarcina sp. WWM596 (Prokaryotes > Archaea > Methanobacteriota > Methanosarcina)
The steps and any description are KEGG's general ones. This genome's genes are matched to them by orthology.
Class: Metabolism > Glycan biosynthesis and metabolism

## UDP-ManNAcA biosynthesis, UDP-GlcNAc => UDP-ManNAcA (module M01014, complete in this genome)
(1) UDP-N-acetyl-alpha-D-glucosamine <=> UDP-N-acetyl-D-mannosamine (R00420, EC 5.1.3.14). Catalysed by UDP-N-acetylglucosamine 2-epimerase (non-hydrolysing): MSWHS_1978.
(2) UDP-N-acetyl-D-mannosamine => UDP-N-acetyl-D-mannosaminouronate. UDP-N-acetyl-D-mannosamine + 2 NAD+ + H2O <=> UDP-N-acetyl-D-mannosaminouronate + 2 NADH + 2 H+ (R03317, EC 1.1.1.336). Catalysed by UDP-N-acetyl-D-mannosaminuronic acid dehydrogenase: MSWHS_2041.

## CMP-Pse5Ac7Ac biosynthesis, UDP-GlcNAc => CMP-Pse5Ac7Ac (module M01007, partly present)
(1) UDP-N-acetyl-alpha-D-glucosamine => UDP-2-acetamido-2,6-dideoxy-beta-L-arabino-hexos-4-ulose. UDP-N-acetyl-alpha-D-glucosamine <=> UDP-2-acetamido-2,6-dideoxy-beta-L-arabino-hexos-4-ulose + H2O (R09697, EC 4.2.1.115). Catalysed by UDP-N-acetylglucosamine 4,6-dehydratase: MSWHS_1976.
(2) UDP-2-acetamido-2,6-dideoxy-beta-L-arabino-hexos-4-ulose => UDP-4-amino-4,6-dideoxy-N-acetyl-beta-L-altrosamine. Reaction R09825. No gene is listed for this step.
(3) UDP-4-amino-4,6-dideoxy-N-acetyl-beta-L-altrosamine => UDP-2,4-bis(acetamido)-2,4,6-trideoxy-beta-L-altropyranose. UDP-4-amino-4,6-dideoxy-N-acetyl-beta-L-altrosamine + Acetyl-CoA <=> UDP-2,4-bis(acetamido)-2,4,6-trideoxy-beta-L-altropyranose + CoA (R09842, EC 2.3.1.202). Catalysed by UDP-4-amino-4,6-dideoxy-N-acetyl-beta-L-altrosamine N-acetyltransferase: MSWHS_1970.
(4) UDP-2,4-bis(acetamido)-2,4,6-trideoxy-beta-L-altropyranose => 2,4-Bis(acetamido)-2,4,6-trideoxy-beta-L-altropyranose. Reaction R09834. No gene is listed for this step.
(5) 2,4-Bis(acetamido)-2,4,6-trideoxy-beta-L-altropyranose => Pseudaminic acid. 2,4-Bis(acetamido)-2,4,6-trideoxy-beta-L-altropyranose + Phosphoenolpyruvate + H2O <=> Pseudaminic acid + Orthophosphate (R09841, EC 2.5.1.97). Catalysed by pseudaminic acid synthase: MSWHS_1969.
(6) Pseudaminic acid => CMP-pseudaminic acid. Reaction R09843. No gene is listed for this step.

## dTDP-D-Fuc4NAc biosynthesis, Glc-1P => dTDP-D-Fuc4NAc (module M01025, partly present)
(1) D-Glucose 1-phosphate => dTDP-glucose. dTTP + D-Glucose 1-phosphate <=> Diphosphate + dTDP-glucose (R02328, EC 2.7.7.24). Catalysed by glucose-1-phosphate thymidylyltransferase: MSWHS_1990, MSWHS_2964; UDP-N-acetylglucosamine diphosphorylase / glucose-1-phosphate thymidylyltransferase / UDP-N-acetylgalactosamine diphosphorylase / glucosamine-1-phosphate N-acetyltransferase / galactosamine-1-phosphate N-acetyltransferase: MSWHS_2961.
(2) dTDP-glucose => dTDP-4-oxo-6-deoxy-D-glucose. dTDP-glucose <=> dTDP-4-oxo-6-deoxy-D-glucose + H2O (R06513, EC 4.2.1.46). Catalysed by dTDP-glucose 4,6-dehydratase: MSWHS_1992.
(3) dTDP-4-oxo-6-deoxy-D-glucose => dTDP-4-amino-4,6-dideoxy-D-galactose. dTDP-4-amino-4,6-dideoxy-D-galactose + 2-Oxoglutarate <=> dTDP-4-oxo-6-deoxy-D-glucose + L-Glutamate (R04438, EC 2.6.1.59). Catalysed by dTDP-4-amino-4,6-dideoxygalactose transaminase: MSWHS_1987.
(4) dTDP-4-amino-4,6-dideoxy-D-galactose => dTDP-4-acetamido-4,6-dideoxy-alpha-D-galactose. Reaction R10142. No gene is listed for this step.

## Further reactions
  UDP-glucose => UDP-glucuronate. UDP-glucose + H2O + 2 NAD+ <=> UDP-glucuronate + 2 NADH + 2 H+ (R00286, EC 1.1.1.22). Catalysed by UDPglucose 6-dehydrogenase: MSWHS_2023.
  UDP-2,3-diacetamido-2,3-dideoxy-alpha-D-glucuronate <=> UDP-2,3-diacetamido-2,3-dideoxy-alpha-D-mannuronate (R09600, EC 5.1.3.23). Catalysed by UDP-GlcNAc3NAcA epimerase: MSWHS_0769, MSWHS_0879.
  GDP-mannose => GDP-4-dehydro-6-deoxy-D-mannose. GDP-mannose <=> GDP-4-dehydro-6-deoxy-D-mannose + H2O (R00888, EC 4.2.1.47). Catalysed by GDPmannose 4,6-dehydratase: MSWHS_2867, MSWHS_2868.
  D-Mannose 1-phosphate <=> GDP-mannose. GTP + D-Mannose 1-phosphate <=> Diphosphate + GDP-mannose (R00885, EC 2.7.7.13). Catalysed by mannose-1-phosphate guanylyltransferase: MSWHS_0982; mannose-1-phosphate guanylyltransferase / mannose-6-phosphate isomerase: MSWHS_0872.
  D-Glucose 1-phosphate <=> UDP-glucose. UTP + D-Glucose 1-phosphate <=> Diphosphate + UDP-glucose (R00289, EC 2.7.7.9). Catalysed by UTP--glucose-1-phosphate uridylyltransferase: MSWHS_2024.
  N-Acetyl-alpha-D-glucosamine 1-phosphate => UDP-N-acetyl-alpha-D-glucosamine. UTP + N-Acetyl-alpha-D-glucosamine 1-phosphate <=> Diphosphate + UDP-N-acetyl-alpha-D-glucosamine (R00416, EC 2.7.7.23). Catalysed by UDP-N-acetylglucosamine diphosphorylase / glucose-1-phosphate thymidylyltransferase / UDP-N-acetylgalactosamine diphosphorylase / glucosamine-1-phosphate N-acetyltransferase / galactosamine-1-phosphate N-acetyltransferase: MSWHS_2961.

## Modules complete in this genome
  UDP-ManNAcA biosynthesis, UDP-GlcNAc => UDP-ManNAcA (M01014)
